# Glutathione metabolism - Bifidobacterium breve JCM 7017
KEGG pathway bbrj00480
Organism: Bifidobacterium breve JCM 7017 (Prokaryotes > Bacteria > Actinomycetota > Bifidobacterium)
Projected from a reference pathway through KEGG orthologs, so not all of it need apply to this organism.
Class: Metabolism > Metabolism of other amino acids

Reactions:
- L-Glutamate => gamma-L-Glutamyl-L-cysteine. ATP + L-Glutamate + L-Cysteine <=> ADP + Orthophosphate + gamma-L-Glutamyl-L-cysteine (R00894, EC 6.3.2.2). Catalysed by glutamate---cysteine ligase: B7017_1633.
- Cys-Gly => Glycine + L-Cysteine. Cys-Gly + H2O <=> L-Cysteine + Glycine (R00899, EC 3.4.11.2). Catalysed by aminopeptidase N: B7017_0465.
- R-S-Cysteinylglycine => S-Substituted L-cysteine + Glycine. R-S-Cysteinylglycine + H2O <=> S-Substituted L-cysteine + Glycine (R04951, EC 3.4.11.2). Catalysed by aminopeptidase N: B7017_0465.
- NADP+ => NADPH. Isocitrate + NADP+ <=> 2-Oxoglutarate + CO2 + NADPH + H+ (R00267, EC 1.1.1.42). Catalysed by isocitrate dehydrogenase: B7017_1079.
- NADP+ => NADPH. 6-Phospho-D-gluconate + NADP+ <=> D-Ribulose 5-phosphate + CO2 + NADPH + H+ (R01528, EC 1.1.1.44). Catalysed by 6-phosphogluconate dehydrogenase: B7017_0218.
- NADP+ => NADPH. beta-D-Glucose 6-phosphate + NADP+ <=> D-Glucono-1,5-lactone 6-phosphate + NADPH + H+ (R02736, EC 1.1.1.363, 1.1.1.49). Catalysed by glucose-6-phosphate 1-dehydrogenase: B7017_0221.
